Organism: Bacteroides pyogenes DSM 20611 = JCM 6294
Category: Metabolite Pathway / Metabolic
Propagated by homology from SMP0000940

Description:
The sulfur metabolism pathway starts in three possible ways. The first is the uptake of sulfate through an active transport reaction via a sulfate transport system containing an ATP-binding protein which hydrolyses ATP. Sulfate is converted by the sulfate adenylyltransferase enzymatic complex to adenosine phosphosulfate through the addition of adenine from a molecule of ATP, along with one phosphate group. Adenosine phosphosulfate is further converted to phoaphoadenosine phosphosulfate through an ATP hydrolysis and dehydrogenation reaction by the adenylyl-sulfate kinase. Phoaphoadenosine phosphosulfate is finally dehydrogenated and converted to sulfite by phosphoadenosine phosphosulfate reductase. This reaction requires magnesium, and adenosine 3',5'-diphosphate is the bi-product. A thioredoxin is also oxidized. Sulfite can also be produced from the dehydrogenation of cyanide along with the conversion of thiosulfate to thiocyanate by the thiosulfate sulfurtransferase enzymatic complex. Sulfite next undergoes a series of reactions that lead to the production of pyruvic acid, which is a precursor for pathways such as gluconeogenesis. The first reaction in this series is the conversion of sulfite to hydrogen sulfide through hygrogenation and the deoxygenation of sulfite to form a water molecule. The reaction is catalyzed by the sulfite reductase [NADPH] flavoprotein alpha and beta components. Siroheme, 4Fe-4S, flavin mononucleotide, and FAD function as cofactors or prosthetic groups. Hydrogen sulfide next undergoes dehydrogenation in a reversible reaction to form L-Cysteine and acetic acid, via the cysteine synthase complex and the coenzyme pyridoxal 5'-phosphate. L-Cysteine is dehydrogenated and converted to 2-aminoacrylic acid (a bronsted acid) and hydrogen sulfide(which may be reused) by a larger enzymatic complex composed of cysteine synthase A/B, protein malY, cystathionine-β-lyase, and tryptophanase, along with the coenzyme pyridoxal 5'-phosphate. 2-aminoacrylic acid isomerizes to 2-iminopropanoate, which along with a water molecule and a hydrogen ion is lastly converted to pyruvic acid and ammonium in a spontaneous fashion. The second possible initial starting point for sulfur metabolism is the import of taurine(an alternate sulfur source) into the cytoplasm via the taurine ABC transporter complex. Taurine, oxoglutaric acid, and oxygen are converted to sulfite by the alpha-ketoglutarate-dependent taurine dioxygenase. Carbon dioxide, succinic acid, and aminoacetaldehyde are bi-products of this reaction. Sulfite next enters pyruvic acid synthesis as already described. The third variant of sulfur metabolism starts with the import of an alkyl sulfate, in this case 1-butanesulfonate, into the cytoplasm via an aliphatic sulfonate ABC transporter complex which hydrolyses ATP. 1-butanesulfonate is dehydrogenated and along with oxygen is converted to sulfite and betaine aldehyde by the FMNH2-dependent alkanesulfonate monooxygenase enzyme. Water and flavin mononucleotide(which is used in a subsequent reaction as a prosthetic group) are also produced. Sulfite is next converted to pyruvic acid by the process already described.

Pathway: Sulfur Metabolism (Butanesulfonate) (SMP0442325)